AGORA2 Streptococcus pneumoniae GA18523: Nucleotide interconversion
Organism: Streptococcus pneumoniae GA18523
53 reactions and 24 genes.

- AMP + ATP <-> 2 ADP in the cytosol. Adenylate Kinase (EC 2.7.4.3), encoded by 760795.3.250_17.peg. Rhea 12976; KEGG R00127; MetaNetX MNXR95450.
- AMP + triphosphate(5-) <-> ADP + Diphosphate in the cytosol. adenylate kinase (Inorganic triphosphate) (EC 2.7.4.3), encoded by SPAR54_RS04755. MetaNetX MNXR480.
- AMP + GTP <-> ADP + GDP in the cytosol. Adentylate Kinase (GTP) (EC 2.7.4.10, 2.7.4.4), encoded by 760795.3.250_17.peg. MetaNetX MNXR95452.
- ATP -> 3,5-cyclic AMP(1-) + Diphosphate in the cytosol. Adenylate Cyclase (EC 4.6.1.1), encoded by SPAR54_RS12655 or SPAR54_RS12655. Rhea 15392; KEGG R00089; MetaNetX MNXR95444.
- ADPribose + H2O -> AMP + 2 H+ + alpha-D-Ribose 5-phosphate in the cytosol. ADPribose Diphosphatase (EC 3.6.1.13), encoded by SPAR54_RS07205. MetaNetX MNXR95480.
- H2O + adenosine 3,5-bismonophosphate(4-) -> AMP + phosphate in the cytosol. 3, 5-Bisphosphate Nucleotidase (EC 3.1.3.7, 3.1.3.97), no gene assigned. Rhea 10043; KEGG R00188; MetaNetX MNXR96321.
- ATP + Cytidine -> ADP + CMP + H+ in the cytosol. ATPcytidine 5-Phosphotransferase (EC 2.7.1.213, 2.7.1.48), encoded by SPAR54_RS13095. Rhea 24677; KEGG R00513; MetaNetX MNXR97041.
- Cytidine + GTP -> CMP + GDP + H+ in the cytosol. cytidine kinase (GTP) (EC 2.7.1.213, 2.7.1.48), encoded by SPAR54_RS13095. Rhea 28165; KEGG R00517; MetaNetX MNXR97042.
- ATP + CMP <-> ADP + CDP in the cytosol. Cytidylate Kinase (CMP) (EC 2.7.4.14, 2.7.4.25), encoded by SPAR54_RS08750. Rhea 11603; KEGG R00512; MetaNetX MNXR97047.
- AMP + CTP <-> ADP + CDP in the cytosol. adenylate kinase (CTP), encoded by 760795.3.250_17.peg.
- ATP + CDP <-> ADP + CTP in the cytosol. Nucleoside-Diphosphate Kinase (ATP:CDP) (EC 2.7.4.6), encoded by SPAR54_RS10670. Rhea 25240; KEGG R00570; MetaNetX MNXR101936.
- CTP + Reduced thioredoxin -> dCTP + H2O + Oxidized thioredoxin in the cytosol. ribonucleoside-triphosphate reductase (CTP) (EC 1.17.4.2), encoded by SPAR54_RS04620. KEGG R02022; MetaNetX MNXR104076.
- AMP + dCTP <-> ADP + dCDP in the cytosol. adenylate kinase (dCTP), encoded by 760795.3.250_17.peg.
- ATP + dCMP <-> ADP + dCDP in the cytosol. Cytidylate Kinase (dCMP) (EC 2.7.4.13, 2.7.4.14, 2.7.4.25), encoded by SPAR54_RS08750. Rhea 25097; KEGG R01665; MetaNetX MNXR97053.
- ATP + dCDP <-> ADP + dCTP in the cytosol. Nucleoside-Diphosphate Kinase (ATP:dCDP) (EC 2.7.4.6), encoded by SPAR54_RS10670. Rhea 27681; KEGG R02326; MetaNetX MNXR101939.
- CDP + Reduced thioredoxin -> dCDP + H2O + Oxidized thioredoxin in the cytosol. Ribonucleoside-Diphosphate Reductase (CDP) (EC 1.17.4.1), encoded by SPAR54_RS04415 and SPAR54_RS12970 and SPAR54_RS12965. KEGG R02024; MetaNetX MNXR104064.
- ATP + dGMP <-> ADP + dGDP in the cytosol. Deoxyguanylate Kinase (dGMP:ATP) (EC 2.7.4.12, 2.7.4.13, 2.7.4.8), encoded by SPAR54_RS09420. Rhea 12700; KEGG R02090; MetaNetX MNXR97320.
- AMP + dGTP <-> ADP + dGDP in the cytosol. adenylate kinase (dGTP), encoded by 760795.3.250_17.peg.
- ATP + dGDP <-> ADP + dGTP in the cytosol. Nucleoside-Diphosphate Kinase (ATP:dGDP) (EC 2.7.4.6), encoded by SPAR54_RS10670. Rhea 27693; KEGG R01857; MetaNetX MNXR96118.
- ATP + Deoxyuridine -> ADP + dUMP + H+ in the cytosol. Deoxyuridine Kinase (ATP:Deoxyuridine) (EC 2.7.1.145, 2.7.1.21), encoded by SPAR54_RS11425. Rhea 28209; KEGG R02099; MetaNetX MNXR97817.
- dUMP + 5,10-Methylenetetrahydrofolate -> 7,8-Dihydrofolate + dTMP in the cytosol. Thymidylate Synthase (EC 2.1.1.45), encoded by 760795.3.678_20.peg. KEGG R02101; MetaNetX MNXR104889.
- ATP + dTMP -> ADP + dTDP in the cytosol. DTMP Kinase (EC 2.7.4.12, 2.7.4.13, 2.7.4.9), encoded by SPAR54_RS07450. Rhea 13520; KEGG R02094; MetaNetX MNXR97804.
- AMP + dTTP <-> ADP + dTDP in the cytosol. adenylate kinase (dTTP), encoded by 760795.3.250_17.peg.
- ATP + dTDP <-> ADP + dTTP in the cytosol. Nucleoside-Diphosphate Kinase (ATP:dTDP) (EC 2.7.4.6), encoded by SPAR54_RS10670. Rhea 27685; KEGG R02093; MetaNetX MNXR101937.
- Deoxyuridine + phosphate <-> 2-Deoxy-D-ribose 1-phosphate + uracil in the cytosol. Deoxyuridine Phosphorylase (EC 2.4.2.1, 2.4.2.2, 2.4.2.3, 2.4.2.4), encoded by SPAR54_RS07935 or SPAR54_RS07905. Rhea 22827; KEGG R02484; MetaNetX MNXR97818.
- ATP + GDP <-> ADP + GTP in the cytosol. Nucleoside-Diphosphate Kinase (ATP:GDP) (EC 2.7.4.6), encoded by SPAR54_RS10670. Rhea 27689; KEGG R00330; MetaNetX MNXR96119.
- ATP + UDP <-> ADP + UTP in the cytosol. Nucleoside-Diphosphate Kinase (ATP:UDP) (EC 2.7.4.6), encoded by 760795.3.1492_16.peg. Rhea 25101; KEGG R00156; MetaNetX MNXR101935.
- ATP + Ammonium + UTP -> ADP + CTP + 2 H+ + phosphate in the cytosol. CTP Synthase (NH3) (EC 6.3.4.2), encoded by SPAR54_RS05960. Rhea 16600; KEGG R00571; MetaNetX MNXR96944.
- Cytidine + UTP -> CMP + H+ + UDP in the cytosol. UTPcytidine 5-phosphotransferase (EC 2.7.1.48), encoded by SPAR54_RS13095. MetaNetX MNXR73672.
- Reduced thioredoxin + UTP -> dUTP + H2O + Oxidized thioredoxin in the cytosol. ribonucleoside-triphosphate reductase (UTP) (EC 1.17.4.2), encoded by SPAR54_RS04620. KEGG R02023; MetaNetX MNXR104079.
- AMP + dUTP <-> ADP + dUDP in the cytosol. adenylate kinase (dUTP), encoded by 760795.3.250_17.peg.
- ATP + dUDP <-> ADP + dUTP in the cytosol. Nucleoside-Diphosphate Kinase (ATP:dUDP) (EC 2.7.4.6), encoded by SPAR54_RS10670. Rhea 28585; KEGG R02331; MetaNetX MNXR101938.
- AMP + UTP <-> ADP + UDP in the cytosol. Uridine triphosphate:AMP phosphotransferase (EC 2.7.4.10), encoded by 760795.3.250_17.peg. MetaNetX MNXR73615.
- Adenosine + phosphate <-> Adenine + alpha-D-Ribose 1-phosphate in the cytosol. Purine-Nucleoside Phosphorylase (Adenosine) (EC 2.4.2.1), encoded by SPAR54_RS07935. Rhea 27645; KEGG R01561; MetaNetX MNXR103343.
- phosphate + xanthosine <-> alpha-D-Ribose 1-phosphate + Xanthine in the cytosol. Purine-Nucleoside Phosphorylase (Xanthosine) (EC 2.4.2.-, 2.4.2.1), encoded by SPAR54_RS07935. Rhea 27641; KEGG R02297; MetaNetX MNXR103349.
- ADP + Reduced thioredoxin -> dADP + H2O + Oxidized thioredoxin in the cytosol. Ribonucleoside-Diphosphate Reductase (ADP) (EC 1.17.4.1), encoded by SPAR54_RS12970 and SPAR54_RS12965 and SPAR54_RS04415. KEGG R02017; MetaNetX MNXR104060.
- AMP + dATP <-> ADP + dADP in the cytosol. adenylate kinase (dATP), encoded by 760795.3.250_17.peg.
- dATP + GMP <-> dADP + GDP in the cytosol. guanylate kinase (GMPdATP) (EC 2.7.4.8), encoded by SPAR54_RS09420. MetaNetX MNXR69139.
- ATP + dADP <-> ADP + dATP in the cytosol. Nucleoside-Diphosphate Kinase (ATP:dADP) (EC 2.7.4.6), encoded by SPAR54_RS10670. Rhea 27677; KEGG R01137; MetaNetX MNXR101940.
- ATP + dAMP(2-) <-> ADP + dADP in the cytosol. ATP:AMP Phosphotransferase Ec:2.7.4.11, encoded by SPAR54_RS04755. MetaNetX MNXR68634.
- GDP + Reduced thioredoxin -> dGDP + H2O + Oxidized thioredoxin in the cytosol. Ribonucleoside-Diphosphate Reductase (GDP) (EC 1.17.4.1), encoded by SPAR54_RS04415 and SPAR54_RS12970 and SPAR54_RS12965. KEGG R02019; MetaNetX MNXR104062.
- Reduced thioredoxin + UDP -> dUDP + H2O + Oxidized thioredoxin in the cytosol. Ribonucleoside-Diphosphate Reductase (UDP) (EC 1.17.4.1), encoded by SPAR54_RS12970 and SPAR54_RS12965 and SPAR54_RS04415. KEGG R02018; MetaNetX MNXR104066.
- ATP + Reduced thioredoxin -> dATP + H2O + Oxidized thioredoxin in the cytosol. ribonucleoside-triphosphate reductase (ATP) (EC 1.17.4.2), encoded by SPAR54_RS04620. KEGG R02014; MetaNetX MNXR104070.
- GTP + Reduced thioredoxin -> dGTP + H2O + Oxidized thioredoxin in the cytosol. ribonucleoside-triphosphate reductase (GTP) (EC 1.17.4.2), encoded by SPAR54_RS04620. KEGG R02020; MetaNetX MNXR104073.
- ATP + Thymidine -> ADP + dTMP + H+ in the cytosol. Thymidine Kinase (ATP:Thymidine) (EC 2.7.1.145, 2.7.1.21), encoded by SPAR54_RS11425. KEGG R01567; MetaNetX MNXR104885.
- ATP + UMP <-> ADP + UDP in the cytosol. UMP Kinase (EC 2.7.4.14, 2.7.4.22, 2.7.4.4), no gene assigned. KEGG R00158; MetaNetX MNXR105118.
- L-aspartate + GTP + IMP -> N6-(1,2-Dicarboxyethyl)-AMP + GDP + 2 H+ + phosphate in the cytosol. Adenylosuccinate Synthase (EC 6.3.4.4), encoded by 760795.3.26.peg. Rhea 15756; KEGG R01135; MetaNetX MNXR95495.
- Cytidine + ITP(3-) -> CMP + H+ + IDP(3-) in the cytosol. ITPcytidine 5-phosphotransferase (EC 2.7.4.14), encoded by SPAR54_RS08750. MetaNetX MNXR73711.
- ATP + IDP(3-) <-> ADP + ITP(3-) in the cytosol. Nucleoside-Diphosphate Kinase (ATP:IDP) (EC 2.7.4.6), encoded by SPAR54_RS10670. Rhea 30350; KEGG R00722; MetaNetX MNXR101941.
- ATP + GMP <-> ADP + GDP in the cytosol. Guanylate Kinase (GMP:ATP) (EC 2.7.4.8), encoded by SPAR54_RS09420. Rhea 20783; KEGG R00332; MetaNetX MNXR100144.
- GMP + 2 H+ + NADPH -> IMP + NADP+ + Ammonium in the cytosol. GMP Reductase (EC 1.7.1.7), encoded by 760795.3.2012.peg. Rhea 17188; KEGG R01134; MetaNetX MNXR100382.
- H2O + IMP + NAD+ -> H+ + NADH + Xanthosine 5-phosphate in the cytosol. IMP Dehydrogenase (EC 1.1.1.205), encoded by 760795.3.2159_21.peg or 760795.3.2160_21.peg. Rhea 11711; KEGG R01130; MetaNetX MNXR100830.
- ATP + L-glutamine + H2O + Xanthosine 5-phosphate -> AMP + L-glutamate + GMP + 2 H+ + Diphosphate in the cytosol. GMP Synthase (EC 6.3.5.2), encoded by 760795.3.1709_17.peg. Rhea 11683; KEGG R01231; MetaNetX MNXR100384.